bin_023 (David-Lee86/min-com-choc): oleate beta-oxidation
Organism: an organism or community that the file does not name
35 reactions and 16 genes.

1. acyl coa transferase (c18:1(c9))
   oleate + CoA + ATP => oleoyl-CoA + AMP + diphosphate  (cytosol)

2. RXN-17775
   oleoyl-CoA + an oxidized electron-transfer flavoprotein + H+ => (2E,9Z)-octadecenoyl-CoA + a reduced electron-transfer flavoprotein  (cytosol)

3. enoyl-CoA hydratase
   (2E,9Z)-octadecenoyl-CoA + H2O => (S)-3-hydroxy-(9Z)-octadecenoyl-CoA  (cytosol)
   Genes: (bin_023_contig38_10655_11875_-) or (bin_023_contig73_26952_27659_+) or (bin_023_contig38_11926_12843_-) or (bin_023_contig73_28218_29129_+) or (bin_023_contig73_25643_25843_+) or (bin_023_contig73_27774_28082_+) or (bin_023_contig73_26046_26864_+)

4. 3-hydroxyacyl-CoA dehydrogenase
   NAD+ + (S)-3-hydroxy-(9Z)-octadecenoyl-CoA => NADH + H+ + 3-oxo-(9Z)-octadecenoyl-CoA  (cytosol)
   Genes: (bin_023_contig38_10655_11875_-) or (bin_023_contig73_26952_27659_+) or (bin_023_contig38_11926_12843_-) or (bin_023_contig73_28218_29129_+) or (bin_023_contig73_25643_25843_+) or (bin_023_contig73_27774_28082_+) or (bin_023_contig73_26046_26864_+)

5. acetyl-CoA C-acyltransferase
   3-oxo-(9Z)-octadecenoyl-CoA + CoA => (7Z)-hexadecenoyl-CoA + acetyl-CoA  (cytosol)
   Genes: (bin_023_contig38_9492_9950_-) or (bin_023_contig97_18658_19842_+) or (bin_023_contig73_25849_26049_+) or (bin_023_contig73_25643_25843_+) or (bin_023_contig111_29111_30172_-) or (bin_023_contig38_9980_10573_-) or (bin_023_contig73_26046_26864_+)

6. Acetyl-CoA:acetyl-CoA C-acetyltransferase
   2 acetyl-CoA <=> acetoacetyl-CoA + CoA  (cytosol)
   Genes: (bin_023_contig38_9492_9950_-) or (bin_023_contig111_33708_34877_-) or (bin_023_contig97_18658_19842_+) or (bin_023_contig73_25849_26049_+) or (bin_023_contig73_25643_25843_+) or (bin_023_contig111_29111_30172_-) or (bin_023_contig38_9980_10573_-) or (bin_023_contig73_26046_26864_+)

7. (S)-3-Hydroxybutanoyl-CoA:NAD+ oxidoreductase
   (S)-3-hydroxybutanoyl-CoA + NAD+ <=> acetoacetyl-CoA + NADH + H+  (cytosol)
   Genes: (bin_023_contig38_10655_11875_-) or (bin_023_contig73_26952_27659_+) or (bin_023_contig38_11926_12843_-) or (bin_023_contig73_28218_29129_+) or (bin_023_contig73_25643_25843_+) or (bin_023_contig73_27774_28082_+) or (bin_023_contig73_26046_26864_+)

8. Acetyl-CoA:acetyl-CoA C-acetyltransferase
   butanoyl-CoA + acetyl-CoA <=> 3-oxohexanoyl-CoA + CoA  (cytosol)
   Genes: (bin_023_contig38_9492_9950_-) or (bin_023_contig111_33708_34877_-) or (bin_023_contig97_18658_19842_+) or (bin_023_contig73_25849_26049_+) or (bin_023_contig73_25643_25843_+) or (bin_023_contig111_29111_30172_-) or (bin_023_contig38_9980_10573_-) or (bin_023_contig73_26046_26864_+)

9. RXN-17779
   (7Z)-hexadecenoyl-CoA + an oxidized electron-transfer flavoprotein + H+ => (2E,7Z)-hexadecenoyl-CoA + a reduced electron-transfer flavoprotein  (cytosol)

10. enoyl-CoA hydratase
   (2E,7Z)-hexadecenoyl-CoA + H2O => (S)-3-hydroxy-(7Z)-hexadecenoyl-CoA  (cytosol)
   Genes: (bin_023_contig38_10655_11875_-) or (bin_023_contig73_26952_27659_+) or (bin_023_contig38_11926_12843_-) or (bin_023_contig73_28218_29129_+) or (bin_023_contig73_25643_25843_+) or (bin_023_contig73_27774_28082_+) or (bin_023_contig73_26046_26864_+)

11. 3-hydroxyacyl-CoA dehydrogenase
   (S)-3-hydroxy-(7Z)-hexadecenoyl-CoA + NAD+ => 3-oxo-(7Z)-hexadecenoyl-CoA + NADH + H+  (cytosol)
   Genes: (bin_023_contig38_10655_11875_-) or (bin_023_contig73_26952_27659_+) or (bin_023_contig38_11926_12843_-) or (bin_023_contig73_28218_29129_+) or (bin_023_contig73_25643_25843_+) or (bin_023_contig73_27774_28082_+) or (bin_023_contig73_26046_26864_+)

12. acetyl-CoA C-acyltransferase
   3-oxo-(7Z)-hexadecenoyl-CoA + CoA => (5Z)-tetradecenoyl-CoA + acetyl-CoA  (cytosol)
   Genes: (bin_023_contig38_9492_9950_-) or (bin_023_contig97_18658_19842_+) or (bin_023_contig73_25849_26049_+) or (bin_023_contig73_25643_25843_+) or (bin_023_contig111_29111_30172_-) or (bin_023_contig38_9980_10573_-) or (bin_023_contig73_26046_26864_+)

13. RXN-17783
   (5Z)-tetradecenoyl-CoA + an oxidized electron-transfer flavoprotein + H+ => (2E,5Z)-tetradecenoyl-CoA + a reduced electron-transfer flavoprotein  (cytosol)

14. RXN0-5391
   (2E,5Z)-tetradecenoyl-CoA <=> (3E,5Z)-tetradeca-3,5-dienoyl-CoA  (cytosol)
   Genes: (bin_023_contig38_10655_11875_-) or (bin_023_contig38_11926_12843_-)

15. RXN0-5390
   (3E,5Z)-tetradeca-3,5-dienoyl-CoA + H2O => H+ + (3E,5Z)-tetradeca-3,5-dienoate + CoA  (cytosol)

16. enoyl-CoA hydratase
   (2E,5Z)-tetradecenoyl-CoA + H2O => (S)-3-hydroxy-(5Z)-tetradecenoyl-CoA  (cytosol)
   Genes: (bin_023_contig38_10655_11875_-) or (bin_023_contig73_26952_27659_+) or (bin_023_contig38_11926_12843_-) or (bin_023_contig73_28218_29129_+) or (bin_023_contig73_25643_25843_+) or (bin_023_contig73_27774_28082_+) or (bin_023_contig73_26046_26864_+)

17. 3-hydroxyacyl-CoA dehydrogenase
   (S)-3-hydroxy-(5Z)-tetradecenoyl-CoA + NAD+ => 3-oxo-(5Z)-tetradecenoyl-CoA + NADH + H+  (cytosol)
   Genes: (bin_023_contig38_10655_11875_-) or (bin_023_contig73_26952_27659_+) or (bin_023_contig38_11926_12843_-) or (bin_023_contig73_28218_29129_+) or (bin_023_contig73_25643_25843_+) or (bin_023_contig73_27774_28082_+) or (bin_023_contig73_26046_26864_+)

18. acetyl-CoA C-acyltransferase
   3-oxo-(5Z)-tetradecenoyl-CoA + CoA => (3Z)-dodec-3-enoyl-CoA + acetyl-CoA  (cytosol)
   Genes: (bin_023_contig38_9492_9950_-) or (bin_023_contig97_18658_19842_+) or (bin_023_contig73_25849_26049_+) or (bin_023_contig73_25643_25843_+) or (bin_023_contig111_29111_30172_-) or (bin_023_contig38_9980_10573_-) or (bin_023_contig73_26046_26864_+)

19. 3-cis-Dodecenoyl-CoA delta3-cis-delta2-trans-isomerase
   (3Z)-dodec-3-enoyl-CoA <=> (2E)-dodec-2-enoyl-CoA  (cytosol)
   Genes: (bin_023_contig38_10655_11875_-) or (bin_023_contig38_11926_12843_-)

20. enoyl-CoA hydratase
   (2E)-dodec-2-enoyl-CoA + H2O => (S)-3-hydroxydodecanoyl-CoA  (cytosol)
   Genes: (bin_023_contig38_10655_11875_-) or (bin_023_contig73_26952_27659_+) or (bin_023_contig38_11926_12843_-) or (bin_023_contig73_28218_29129_+) or (bin_023_contig73_25643_25843_+) or (bin_023_contig73_27774_28082_+) or (bin_023_contig73_26046_26864_+)

21. 3-hydroxyacyl-CoA dehydrogenase
   (S)-3-hydroxydodecanoyl-CoA + NAD+ => 3-oxododecanoyl-CoA + NADH + H+  (cytosol)
   Genes: (bin_023_contig38_10655_11875_-) or (bin_023_contig73_26952_27659_+) or (bin_023_contig38_11926_12843_-) or (bin_023_contig73_28218_29129_+) or (bin_023_contig73_25643_25843_+) or (bin_023_contig73_27774_28082_+) or (bin_023_contig73_26046_26864_+)

22. decanoyl-CoA C-acyltransferase
   3-oxododecanoyl-CoA + CoA => decanoyl-CoA + acetyl-CoA  (cytosol)
   Genes: (bin_023_contig38_9492_9950_-) or (bin_023_contig97_18658_19842_+) or (bin_023_contig73_25849_26049_+) or (bin_023_contig73_25643_25843_+) or (bin_023_contig111_29111_30172_-) or (bin_023_contig38_9980_10573_-) or (bin_023_contig73_26046_26864_+)

23. decanoyl-CoA dehydrogenase
   decanoyl-CoA + an oxidized electron-transfer flavoprotein + H+ => (2E)-dec-2-enoyl-CoA + a reduced electron-transfer flavoprotein  (cytosol)
   Genes: (bin_023_contig70_160659_161024_+) or (bin_023_contig70_160167_160616_+) or (bin_023_contig103_2_289_+)

24. 3-hydroxyacyl CoA reductase
   butanoyl-CoA + an oxidized electron-transfer flavoprotein + H+ <=> crotonyl-CoA + a reduced electron-transfer flavoprotein  (cytosol)

25. (S)-3-hydroxybutanoyl-CoA dehydrogenase
   H2O + crotonyl-CoA => (S)-3-hydroxybutanoyl-CoA  (cytosol)

26. (S)-Hydroxydecanoyl-CoA hydro-lyase
   (2E)-dec-2-enoyl-CoA + H2O => (S)-3-hydroxydecanoyl-CoA  (cytosol)
   Genes: (bin_023_contig38_10655_11875_-) or (bin_023_contig73_26952_27659_+) or (bin_023_contig38_11926_12843_-) or (bin_023_contig73_28218_29129_+) or (bin_023_contig73_25643_25843_+) or (bin_023_contig73_27774_28082_+) or (bin_023_contig73_26046_26864_+)

27. 3-hydroxyacyl-CoA dehydrogenase
   (S)-3-hydroxydecanoyl-CoA + NAD+ => 3-oxodecanoyl-CoA + NADH + H+  (cytosol)
   Genes: (bin_023_contig38_10655_11875_-) or (bin_023_contig73_26952_27659_+) or (bin_023_contig38_11926_12843_-) or (bin_023_contig73_28218_29129_+) or (bin_023_contig73_25643_25843_+) or (bin_023_contig73_27774_28082_+) or (bin_023_contig73_26046_26864_+)

28. acetyl-CoA C-acyltransferase
   3-oxodecanoyl-CoA + CoA => octanoyl-CoA + acetyl-CoA  (cytosol)
   Genes: (bin_023_contig38_9492_9950_-) or (bin_023_contig97_18658_19842_+) or (bin_023_contig73_25849_26049_+) or (bin_023_contig73_25643_25843_+) or (bin_023_contig111_29111_30172_-) or (bin_023_contig38_9980_10573_-) or (bin_023_contig73_26046_26864_+)

29. RXN-14229
   octanoyl-CoA + an oxidized electron-transfer flavoprotein + H+ => (2E)-oct-2-enoyl-CoA + a reduced electron-transfer flavoprotein  (cytosol)
   Genes: (bin_023_contig70_160659_161024_+) or (bin_023_contig70_160167_160616_+) or (bin_023_contig103_2_289_+)

30. enoyl-CoA hydratase
   (2E)-oct-2-enoyl-CoA + H2O => (3S)-3-hydroxyoctanoyl-CoA  (cytosol)
   Genes: (bin_023_contig38_10655_11875_-) or (bin_023_contig73_26952_27659_+) or (bin_023_contig38_11926_12843_-) or (bin_023_contig73_28218_29129_+) or (bin_023_contig73_25643_25843_+) or (bin_023_contig73_27774_28082_+) or (bin_023_contig73_26046_26864_+)

31. 3-hydroxyacyl-CoA dehydrogenase
   (3S)-3-hydroxyoctanoyl-CoA + NAD+ => 3-oxooctanoyl-CoA + NADH + H+  (cytosol)
   Genes: (bin_023_contig38_10655_11875_-) or (bin_023_contig73_26952_27659_+) or (bin_023_contig38_11926_12843_-) or (bin_023_contig73_28218_29129_+) or (bin_023_contig73_25643_25843_+) or (bin_023_contig73_27774_28082_+) or (bin_023_contig73_26046_26864_+)

32. hexanoyl-CoA C-acyltransferase
   3-oxooctanoyl-CoA + CoA => hexanoyl-CoA + acetyl-CoA  (cytosol)
   Genes: (bin_023_contig38_9492_9950_-) or (bin_023_contig97_18658_19842_+) or (bin_023_contig73_25849_26049_+) or (bin_023_contig73_25643_25843_+) or (bin_023_contig111_29111_30172_-) or (bin_023_contig38_9980_10573_-) or (bin_023_contig73_26046_26864_+)

33. hexanoyl-CoA dehydrogenase
   hexanoyl-CoA + an oxidized electron-transfer flavoprotein + H+ => (2E)-hexenoyl-CoA + a reduced electron-transfer flavoprotein  (cytosol)
   Genes: (bin_023_contig70_160659_161024_+) or (bin_023_contig70_160167_160616_+) or (bin_023_contig103_2_289_+)

34. enoyl-CoA hydratase
   (2E)-hexenoyl-CoA + H2O => (S)-3-hydroxyhexanoyl-CoA  (cytosol)
   Genes: (bin_023_contig38_10655_11875_-) or (bin_023_contig73_26952_27659_+) or (bin_023_contig38_11926_12843_-) or (bin_023_contig73_28218_29129_+) or (bin_023_contig73_25643_25843_+) or (bin_023_contig73_27774_28082_+) or (bin_023_contig73_26046_26864_+)

35. (S)-Hydroxyhexanoyl-CoA:NAD+ oxidoreductase
   (S)-3-hydroxyhexanoyl-CoA + NAD+ => 3-oxohexanoyl-CoA + NADH + H+  (cytosol)
   Genes: (bin_023_contig38_10655_11875_-) or (bin_023_contig73_26952_27659_+) or (bin_023_contig38_11926_12843_-) or (bin_023_contig73_28218_29129_+) or (bin_023_contig73_25643_25843_+) or (bin_023_contig73_27774_28082_+) or (bin_023_contig73_26046_26864_+)

Genes: bin_023_contig70_160659_161024_+, bin_023_contig70_160167_160616_+, bin_023_contig103_2_289_+, bin_023_contig38_10655_11875_-, bin_023_contig73_26952_27659_+, bin_023_contig38_11926_12843_-, bin_023_contig73_28218_29129_+, bin_023_contig73_25643_25843_+, bin_023_contig73_27774_28082_+, bin_023_contig73_26046_26864_+, bin_023_contig38_9492_9950_-, bin_023_contig97_18658_19842_+, bin_023_contig73_25849_26049_+, bin_023_contig111_29111_30172_-, bin_023_contig38_9980_10573_-, bin_023_contig111_33708_34877_-